Cardiolipin Biosynthesis CL(14:1(9Z)/14:1(9Z)/16:0/18:1(9Z)) (PW010593)

Organism: Saccharomyces cerevisiae S288C
Source: YMDB

Proteins
Probable 1-acyl-sn-glycerol-3-phosphate acyltransferase (SLC1, YDL052C, P33333); Glycerol-3-phosphate O-acyltransferase 1 (GPT1, YBL011W, P32784); Glycerol-3-phosphate O-acyltransferase 2 (GPT2, YKR067W, P36148); Lysophospholipid acyltransferase (ALE1, YOR175C, Q08548); CDP-diacylglycerol--glycerol-3-phosphate 3-phosphatidyltransferase (PGS1, YCL004W, P25578); Phosphatidate cytidylyltransferase (CDS1, YBR029C, P38221); Cardiolipin synthase (CRD1, YDL142C, Q07560); Lipase 5 (TGL5, YOR081C, Q12043); Lipase 4 (TGL4, YKR089C, P36165); Phosphatidylglycerophosphatase GEP4, mitochondrial (GEP4, YHR100C, P38812); Taz1p (N1NWI7); Cld1p (N1P9W4); Mitochondrial distribution and morphology protein 35 (MDM35, YKL053C-A, O60200); Mitochondrial distribution and morphology protein 10 (MDM10, YAL010C, P18409); Maintenance of mitochondrial morphology protein 1 (MMM1, YLL006W, P41800); Mitochondrial distribution and morphology protein 34 (MDM34, YGL219C, P53083); Phosphatidate cytidylyltransferase, mitochondrial (TAM41, YGR046W, P53230); Protein UPS1, mitochondrial (UPS1, YLR193C, Q05776); Lysophosphatidic acid:oleoyl-CoA acyltransferase 1 (LOA1, YPR139C, Q06508); Mitochondrial distribution and morphology protein 12 (MDM12, YOL009C, Q92328)

Metabolites
Coenzyme A; Glycerol 3-phosphate; Pyrophosphate; LPA(16:0/0:0); Cytidine triphosphate; Palmityl-CoA; Dihydroxyacetone phosphate; Cytidine monophosphate; NADPH; NADP; hexadec-2-enoyl-CoA; palmitoyl-CoA; hydron; water; phosphate; PA(16:0/16:1(9Z)); CL(14:1(9Z)/14:1(9Z)/16:0/18:1(9Z)); 1-MLCL(0:0/14:1(9Z)/14:1(9Z)/16:0); 2-MLCL(14:1(9Z)/14:1(9Z)/16:0/0:0); CDP-DG(14:1(9Z)/14:1(9Z)); CDP-DG(16:0/18:1(9Z)); PA(14:1(9Z)/14:1(9Z)); PGP(16:0/16:0); PG(16:0/16:0); Glycerone phosphate

Reactions of these enzymes among the pathway's metabolites
1. PA(14:1(9Z)/14:1(9Z)) + Hydrogen Ion + Cytidine triphosphate => Pyrophosphate + CDP-DG(14:1(9Z)/14:1(9Z)); enzyme: Phosphatidate cytidylyltransferase (CDS1), Phosphatidate cytidylyltransferase, mitochondrial (TAM41)
2. CDP-DG(14:1(9Z)/14:1(9Z)) + Glycerol 3-phosphate => PGP(16:0/16:0) + Hydrogen Ion + Cytidine monophosphate; enzyme: CDP-diacylglycerol--glycerol-3-phosphate 3-phosphatidyltransferase (PGS1)
3. PGP(16:0/16:0) + water => phosphate + PG(16:0/16:0); enzyme: Phosphatidylglycerophosphatase GEP4, mitochondrial (GEP4)
4. PG(16:0/16:0) + CDP-DG(16:0/18:1(9Z)) => Cytidine monophosphate + Hydrogen Ion + CL(14:1(9Z)/14:1(9Z)/16:0/18:1(9Z)); enzyme: Cardiolipin synthase (CRD1)
5. CL(14:1(9Z)/14:1(9Z)/16:0/18:1(9Z)) => 1-MLCL(0:0/14:1(9Z)/14:1(9Z)/16:0); enzyme: Cld1p (N1P9W4)
6. 2-MLCL(14:1(9Z)/14:1(9Z)/16:0/0:0) => CL(14:1(9Z)/14:1(9Z)/16:0/18:1(9Z)); enzyme: Taz1p (N1NWI7)